One subsystem of Lactobacillus paracasei subsp. paracasei Lpp17 (Tjmoutinho/Lactobacillus), a genome-scale metabolic model of Lacticaseibacillus paracasei subsp. paracasei Lpp17: 3 reactions and 5 genes.
The model file names no subsystems; reactions are grouped by the subsystem or pathway that their identifiers have in BiGG, VMH, KEGG or MetaCyc, so a group may be only a fragment of its pathway.

1. Sedoheptulose 1,7-bisphosphate D-glyceraldehyde-3-phosphate-lyase, EC 4.1.2.-, 4.1.2.13
   Sedoheptulose 1,7-bisphosphate ⇌ Glycerone-phosphate + D-Erythrose4-phosphate  (cytosol)
   Genes: 1256220_._3_._peg_._2312 or 1256220_._3_._peg_._492 or 1256220_._3_._peg_._561

2. Sedoheptulose 1,7-bisphosphate 1-phosphohydrolase, EC 3.1.3.11, 3.1.3.37
   H2O + Sedoheptulose 1,7-bisphosphate → Phosphate + Sedoheptulose7-phosphate  (cytosol)
   Genes: 1256220_._3_._peg_._2074

3. D-fructose-6-phosphate D-erythrose-4-phosphate-lyase (adding phosphate; acetyl-phosphate-forming), EC 4.1.2.22
   Phosphate + D-fructose-6-phosphate → H2O + Acetylphosphate + D-Erythrose4-phosphate  (cytosol)
   Genes: 1256220_._3_._peg_._551

Subsystem: Carbon fixation in photosynthetic organisms